One subsystem of lane121s003952_megahit (franciscozorrilla/soil_auxo), a genome-scale metabolic model of an organism or community that the file does not name: 29 reactions and 21 genes.
The model file names no subsystems; reactions are grouped by the subsystem or pathway that their identifiers have in BiGG, VMH, KEGG or MetaCyc, so a group may be only a fragment of its pathway.

reaction | equation | compartment | EC | gene rule | PMID
Cadmium (+2) transport in via permease (no H+) | Cadmium [periplasm] -> Cadmium [cytosol] | several | - | - | -
Chloride transport out via proton antiport (2:1) (periplasm) | 2 Chloride [cytosol] + H+ [periplasm] -> 2 Chloride [periplasm] + H+ [cytosol] | several | - | k141_94_flag_0_multi_229_0932_len_421713_84 | -
Cuprous Oxidase (Cu+1) | 4 Cu+ + 4 H+ + O2 -> 4 Copper + 2 H2O | periplasm | 1.16.3 | k141_175_flag_0_multi_233_9605_len_199340_95 | -
Glycosyl transferase | Enterochelin + UDPglucose -> Enterobactin monoglycosylated + H+ + UDP | cytosol | - | k141_139_flag_1_multi_222_8965_len_51616_7 | -
Glycosyl transferase | Enterobactin monoglycosylated + UDPglucose -> H+ + Salmochelin-S4 + UDP | cytosol | - | k141_139_flag_1_multi_222_8965_len_51616_7 | -
FMNH2-dependent monooxygenase | Reduced FMN + Isethionic acid + O2 -> FMN C17H19N4O9P + Glycolaldehyde + H2O + H+ + Sulfite | cytosol | 1.14.14.5 | k141_157_flag_0_multi_231_9842_len_351463_349 | -
FMNH2-dependent monooxygenase (methanesulfonate) | Reduced FMN + Methanesulfonate + O2 -> Formaldehyde + FMN C17H19N4O9P + H2O + H+ + Sulfite | cytosol | 1.14.14.34, 1.14.14.5 | k141_157_flag_0_multi_231_9842_len_351463_349 | -
FMNH2-dependent monooxygenase (ethanesulfonate) | Ethanesulfonate + Reduced FMN + O2 -> Acetaldehyde + FMN C17H19N4O9P + H2O + H+ + Sulfite | cytosol | - | k141_157_flag_0_multi_231_9842_len_351463_349 | -
FMNH2-dependent monooxygenase (butanesulfonate) | Butanesulfonate + Reduced FMN + O2 -> Butanal + FMN C17H19N4O9P + H2O + H+ + Sulfite | cytosol | 1.14.14.5 | k141_157_flag_0_multi_231_9842_len_351463_349 | -
FMNH2-dependent monooxygenase (sulfoacetate) | Reduced FMN + O2 + Sulfoacetate -> FMN C17H19N4O9P + Glyoxylate + H2O + H+ + Sulfite | cytosol | - | k141_157_flag_0_multi_231_9842_len_351463_349 | -
Iron (II) transport via ABC system (periplasm) | ATP [cytosol] + Fe2+ [periplasm] + H2O [cytosol] -> ADP [cytosol] + Fe2+ [cytosol] + H+ [cytosol] + Phosphate [cytosol] | several | - | k141_179_flag_1_multi_234_9910_len_312966_261 | -
Ferroxidase | 4 Fe2+ + 4 H+ + O2 -> 4 Iron (Fe3+) + 2 H2O | periplasm | 1.16.3.1 | k141_175_flag_0_multi_233_9605_len_199340_95 | -
Hydrogen sulfide oxidation | Hydrogen sulfide + 2 O2 -> 2 H+ + Sulfate | cytosol | - | none (spontaneous) | -
Magnesium (Mg+2) ABC transporter (ubtake, periplasm) | ATP [cytosol] + H2O [cytosol] + Magnesium [periplasm] -> ADP [cytosol] + H+ [cytosol] + Magnesium [cytosol] + Phosphate [cytosol] | several | 3.6.3.2 | k141_157_flag_0_multi_231_9842_len_351463_254 | -
Manganese Mn2 transport via ABC system periplasm | ATP [cytosol] + H2O [cytosol] + Manganese [periplasm] -> ADP [cytosol] + H+ [cytosol] + Manganese [cytosol] + Phosphate [cytosol] | several | 3.6.3.35 | k141_166_flag_0_multi_246_9501_len_122672_38 | -
Molybdate transport via ABC system (periplasm) | ATP [cytosol] + H2O [cytosol] + Molybdate [periplasm] -> ADP [cytosol] + H+ [cytosol] + Molybdate [cytosol] + Phosphate [cytosol] | several | 3.6.3.29 | k141_179_flag_1_multi_234_9910_len_312966_258 or k141_184_flag_0_multi_229_9973_len_1007682_667 or (k141_111_flag_0_multi_239_9820_len_159730_58 and k141_179_flag_1_multi_234_9910_len_312966_258) or (k141_111_flag_0_multi_239_9820_len_159730_55 and k141_111_flag_0_multi_239_9820_len_159730_56 and k141_111_flag_0_multi_239_9820_len_159730_57 and k141_111_flag_0_multi_239_9820_len_159730_58) | -
Nitrious oxide transport (diffusion) | Nitrous oxide [periplasm] <-> Nitrous oxide [cytosol] | several | - | none (spontaneous) | -
Sodium transport out via proton antiport (cytoplasm to periplasm) | H+ [periplasm] + Sodium [cytosol] -> H+ [cytosol] + Sodium [periplasm] | several | - | k141_137_flag_0_multi_230_9901_len_278176_44 or k141_94_flag_0_multi_229_0932_len_421713_427 | -
Ammonia reversible transport (periplasm) | Ammonium [periplasm] <-> Ammonium [cytosol] | several | - | none (spontaneous) | -
Nickel transport via ABC system (uptake, periplasm) | ATP [cytosol] + H2O [cytosol] + Nickel [periplasm] -> ADP [cytosol] + H+ [cytosol] + Nickel [cytosol] + Phosphate [cytosol] | several | 3.6.3.24 | k141_157_flag_0_multi_231_9842_len_351463_254 or k141_44_flag_0_multi_217_0194_len_26621_14 | -
O2 transport via diffusion (periplasm) | O2 [periplasm] <-> O2 [cytosol] | several | - | none (spontaneous) | -
Phosphate transport via ABC system (uptake, periplasm) | ATP [cytosol] + H2O [cytosol] + Phosphate [periplasm] -> ADP [cytosol] + H+ [cytosol] + 2 Phosphate [cytosol] | several | 3.6.3.27 | - | -
Salmochelin S4 transport secretion periplasm | H+ [periplasm] + Salmochelin-S4 [periplasm] -> H+ [cytosol] + Salmochelin-S4 [extracellular space] | several | - | - | -
Sulfate transport via ABC system (periplasm) | ATP [cytosol] + H2O [cytosol] + Sulfate [periplasm] -> ADP [cytosol] + H+ [cytosol] + Phosphate [cytosol] + Sulfate [cytosol] | several | 3.6.3.25 | k141_179_flag_1_multi_234_9910_len_312966_258 or k141_184_flag_0_multi_229_9973_len_1007682_667 or (k141_111_flag_0_multi_239_9820_len_159730_58 and k141_179_flag_1_multi_234_9910_len_312966_258) or (k141_111_flag_0_multi_239_9820_len_159730_55 and k141_111_flag_0_multi_239_9820_len_159730_56 and k141_111_flag_0_multi_239_9820_len_159730_57 and k141_111_flag_0_multi_239_9820_len_159730_58) | -
Thiosulfate transport via ABC system (periplasm) | ATP [cytosol] + H2O [cytosol] + Thiosulfate [periplasm] -> ADP [cytosol] + H+ [cytosol] + Phosphate [cytosol] + Thiosulfate [cytosol] | several | 3.6.3.25 | k141_179_flag_1_multi_234_9910_len_312966_258 or k141_184_flag_0_multi_229_9973_len_1007682_667 or (k141_111_flag_0_multi_239_9820_len_159730_58 and k141_179_flag_1_multi_234_9910_len_312966_258) or (k141_111_flag_0_multi_239_9820_len_159730_55 and k141_111_flag_0_multi_239_9820_len_159730_56 and k141_111_flag_0_multi_239_9820_len_159730_57 and k141_111_flag_0_multi_239_9820_len_159730_58) | -
Zinc (Zn+2) transport via ABC system (periplasm) | ATP [cytosol] + H2O [cytosol] + Zinc [periplasm] -> ADP [cytosol] + H+ [cytosol] + Phosphate [cytosol] + Zinc [cytosol] | several | 3.6.3.5 | k141_123_flag_0_multi_227_2416_len_454359_61 or k141_166_flag_0_multi_246_9501_len_122672_38 or k141_4_flag_1_multi_205_6718_len_15757_5 or k141_86_flag_0_multi_220_9784_len_122471_97 or k141_94_flag_0_multi_229_0932_len_421713_230 | -
Cobalt transport in via permease (no H+) | Co2+ [periplasm] -> Co2+ [cytosol] | several | - | - | -
Potassium transport in via proton symport (periplasm) | H+ [periplasm] + Potassium [periplasm] -> H+ [cytosol] + Potassium [cytosol] | several | - | k141_171_flag_0_multi_226_0667_len_171715_138 | -
Potassium transport out via proton antiport (periplasm) | H+ [periplasm] + Potassium [cytosol] -> H+ [cytosol] + Potassium [periplasm] | several | - | k141_137_flag_0_multi_230_9901_len_278176_44 or k141_94_flag_0_multi_229_0932_len_421713_427 | -

Subsystem: Inorganic Ion Transport and Metabolism